Glycine, serine, alanine, and threonine metabolism in Bacillus cereus BAG1X2 2
Subsystem of AGORA2 Bacillus cereus BAG1X2 2, a genome-scale metabolic model of Bacillus cereus BAG1X2 2, version 2.01. It holds 24 reactions and 40 genes.

- 3,4-Dihydroxypyridine + O-Acetyl-L-serine ⇌ 3-(3,4-Dihydroxypyridin-1-yl)-L-alanine + Acetate + 2 H+ in the cytosol. O3-Acetyl-L-serine acetate-lyase (adding 3,4-dihydroxypyridin-1-yl), encoded by ICK_RS28025.
- L-aspartate + ATP → 4-Phospho-L-aspartate + ADP in the cytosol. aspartate kinase, irreversible, encoded by 1053174.3.1771.peg or 1053174.3.3843.peg.
- L-Aspartate 4-semialdehyde + NADP+ + phosphate ⇌ 4-Phospho-L-aspartate + H+ + NADPH in the cytosol. aspartate-semialdehyde dehydrogenase (EC 1.2.1.11), encoded by 1053174.3.1770_2.peg or 1053174.3.3218_2.peg.
- Choline + NAD+ → betaine aldehyde + H+ + NADH in the cytosol. choline dehydrogenase (EC 1.1.1.-, 1.1.1.1), encoded by ICK_RS16335 or ICK_RS14300 or ICK_RS30165 or ICK_RS05800 or WP_016081417.1 or WP_016082760.1.
- Hydrogen sulfide + L-serine → L-cysteine + H2O in the cytosol. L-Serine hydro-lyase (adding homocysteine), encoded by ICK_RS05790.
- O2 + D-proline → 1-pyrroline-2-carboxylate + Hydrogen peroxide + H+ in the cytosol. pro-D[c]:oxygen oxidoreductase (deaminating) (EC 1.4.3.3), encoded by ICK_RS13385.
- L-serine + 5,6,7,8-Tetrahydrofolate → Glycine + H2O + 5,10-Methylenetetrahydrofolate in the cytosol. glycine hydroxymethyltransferase, encoded by 1053174.3.185.peg.
- Glycine + H+ + Lipoylprotein → S-Aminomethyldihydrolipoylprotein + CO2 in the cytosol. glycine-cleavage complex (EC 1.4.4.2), encoded by ICK_RS06505 or ICK_RS06500.
- S-Aminomethyldihydrolipoylprotein + 5,6,7,8-Tetrahydrofolate → Dihydrolipolprotein + 5,10-Methylenetetrahydrofolate + Ammonium in the cytosol. glycine cleavage complex (EC 2.1.2.10), encoded by (ICK_RS06495 and ICK_RS02445) or (ICK_RS25680 or WP_016083736.1).
- Dihydrolipolprotein + NAD+ → H+ + Lipoylprotein + NADH in the cytosol. glycine-cleavage complex (EC 1.8.1.4), encoded by (unknown gene and ICK_RS02445) or (ICK_RS02445 and ICK_RS06505 and ICK_RS06500).
- Acetyl-CoA + Glycine → L-2-amino-3-oxobutanoic acid + CoA in the cytosol. glycine C-acetyltransferase irreversible, encoded by 1053174.3.4977_4.peg.
- L-homoserine + NAD+ ⇌ L-Aspartate 4-semialdehyde + H+ + NADH in the cytosol. homoserine dehydrogenase (NADH) (EC 1.1.1.3), encoded by 1053174.3.3033.peg or 1053174.3.3681.peg or 1053174.3.95.peg.
- L-homoserine + NADP+ ⇌ L-Aspartate 4-semialdehyde + H+ + NADPH in the cytosol. homoserine dehydrogenase (NADPH) (EC 1.1.1.3), encoded by 1053174.3.3033.peg or 1053174.3.3681.peg or 1053174.3.95.peg.
- ATP + L-homoserine → ADP + H+ + O-phosphonato-L-homoserine(2-) in the cytosol. homoserine kinase (EC 2.7.1.39), encoded by 1053174.3.3679_6.peg.
- H2O + O-phosphonato-L-homoserine(2-) → phosphate + L-threonine in the cytosol. Threonine Synthase (EC 4.2.3.1), encoded by 1053174.3.3680.peg.
- NAD+ + L-threonine → L-2-amino-3-oxobutanoic acid + H+ + NADH in the cytosol. L-threonine dehydrogenase (EC 1.1.1.103), encoded by 1053174.3.4976.peg.
- L-threonine → 2-Oxobutanoate + Ammonium in the cytosol. L-Threonine Deaminase (EC 4.3.1.19), encoded by 1053174.3.3182_2.peg or 1053174.3.3808_3.peg or 1053174.3.6094_2.peg or 1053174.3.6140_2.peg.
- 3-Phospho-D-glycerate + NAD+ ⇌ 3-phosphonatooxypyruvate(3-) + H+ + NADH in the cytosol. 3-Phospho-D-glycerateNAD+ 2-oxidoreductase (EC 1.1.1.95), encoded by 1053174.3.2372.peg.
- 3-phosphonatooxypyruvate(3-) + L-glutamate → 2-Oxoglutarate + O-Phospho-L-serine in the cytosol. Phosphoserine Transaminase (EC 2.6.1.52), encoded by 1053174.3.2371_2.peg.
- H2O + O2 + Sarcosine → formaldehyde + Glycine + Hydrogen peroxide in the cytosol. sarcosine oxidase (EC 1.5.3.1), encoded by unknown gene and ICK_RS13365.
- D-serine → Ammonium + Pyruvate in the cytosol. d_Serine deaminase (EC 4.3.1.18), encoded by ICK_RS18810 or ICK_RS27380 or WP_016082120.1.
- Pyruvate + L-serine ⇌ L-alanine + 3-hydroxypyruvate in the cytosol. serine-pyruvate aminotransferase (EC 2.6.1.51), encoded by unknown gene and WP_016081640.1.
- H+ + 3-hydroxypyruvate + NADH ⇌ D-glycerate + NAD+ in the cytosol. glycerate dehydrogenase (EC 1.1.1.29), encoded by (ICK_RS20375 or ICK_RS02905) or (ICK_RS02905 or ICK_RS20375) or (ICK_RS02905 or ICK_RS20375).
- H+ + 3-hydroxypyruvate + NADPH ⇌ D-glycerate + NADP+ in the cytosol. Glycerate dehydrogenase (NADP) (EC 1.1.1.79, 1.1.1.81), encoded by (ICK_RS20375 or ICK_RS02905) or (ICK_RS20375 or ICK_RS02905).